Glycine, serine and threonine metabolism in an organism or community that the file does not name
Subsystem of MEint283_SEED_model (joshamilton/Hamilton_acI_2017), a genome-scale metabolic model of an organism or community that the file does not name. It holds 11 reactions and 12 genes.
The model file names no subsystems; reactions are grouped by the subsystem or pathway that their identifiers have in BiGG, VMH, KEGG or MetaCyc, so a group may be only a fragment of its pathway.

1. L-Homoserine:NADP+ oxidoreductase, EC 1.1.1.3
   NADP + L-Homoserine <=> H+ + L-Aspartate4-semialdehyde + NADPH  (cytosol_0)
   Genes: MEint283_CDS_1146

2. L-Homoserine:NAD+ oxidoreductase, EC 1.1.1.3
   NAD + L-Homoserine <=> H+ + L-Aspartate4-semialdehyde + NADH  (cytosol_0)
   Genes: MEint283_CDS_1146

3. ATP:L-homoserine O-phosphotransferase, EC 2.7.1.39
   ATP + L-Homoserine <=> O-Phospho-L-homoserine + ADP  (cytosol_0)
   Genes: MEint283_CDS_1144

4. O-Phospho-L-homoserine phospho-lyase (adding water), EC 4.2.99.2
   H2O + O-Phospho-L-homoserine => L-Threonine + H+ + Phosphate  (cytosol_0)
   Genes: MEint283_CDS_1145

5. L-Threonine acetaldehyde-lyase, EC 4.1.2.5
   L-Threonine <=> Acetaldehyde + Glycine  (cytosol_0)
   Genes: MEint283_CDS_836

6. glycine:lipoylprotein oxidoreductase (decarboxylating and, EC 1.4.4.2
   H+ + Lipoylprotein + Glycine => CO2 + S-Aminomethyldihydrolipoylprotein  (cytosol_0)
   Genes: MEint283_CDS_1299

7. S-aminomethyldihydrolipoylprotein:(6S)-tetrahydrofolate, EC 2.1.2.10
   Tetrahydrofolate + S-Aminomethyldihydrolipoylprotein => NH3 + 5-10-Methylenetetrahydrofolate + Dihydrolipolprotein  (cytosol_0)
   Genes: MEint283_CDS_1294 and MEint283_CDS_1510

8. 5,10-Methylenetetrahydrofolate:glycine hydroxymethyltransferase, EC 2.1.2.1
   H2O + 5-10-Methylenetetrahydrofolate + Glycine <=> Tetrahydrofolate + L-Serine  (cytosol_0)
   Genes: MEint283_CDS_1069

9. L-Serine hydro-lyase (adding indoleglycerol-phosphate), EC 4.2.1.20
   Indoleglycerol phosphate + L-Serine => L-Tryptophan + Glyceraldehyde3-phosphate + H2O  (cytosol_0)
   Genes: MEint283_CDS_1106 and MEint283_CDS_1107

10. dihydrolipoylprotein:NAD+ oxidoreductase, EC 1.8.1.4
   NAD + Dihydrolipolprotein <=> H+ + NADH + Lipoylprotein  (cytosol_0)
   Genes: (MEint283_CDS_1294 and unknown genes or (MEint283_CDS_1294 and MEint283_CDS_1299)

11. L-O-Phosphoserine phosphohydrolase, EC 3.1.3.3
   phosphoserine + H2O => H+ + Phosphate + L-Serine  (cytosol_0)
   Genes: MEint283_CDS_910 or MEint283_CDS_1453